. (ModelSEED/MicrobiomeNotebooks): Transport
Organism: Bacteroides caccae ATCC 43185
86 reactions and 97 genes.
The model file names no subsystems; reactions are grouped by the subsystem or pathway that their identifiers have in BiGG, VMH, KEGG or MetaCyc, so a group may be only a fragment of its pathway.

reaction | equation | compartment | EC | gene rule | PMID
ADNt2r | H+ [extracellular] + Adenosine [extracellular] <-> H+ [cytosol] + Adenosine [cytosol] | several | - | BGJBIG_07965 | -
Transport of dicarboxylates, extracellular | H+ [extracellular] + Fumarate [extracellular] <-> H+ [cytosol] + Fumarate [cytosol] | several | 2.A.56.-.- | BGJBIG_11415 | -
Transport of succinate, extracellular | Succinate [extracellular] + H+ [extracellular] <-> Succinate [cytosol] + H+ [cytosol] | several | 2.A.56.-.- | BGJBIG_11415 | -
Lead (Pb+2) ABC transporter | H2O [cytosol] + ATP [cytosol] + Pb [cytosol] -> ADP [cytosol] + Phosphate [cytosol] + H+ [cytosol] + Pb [extracellular] | several | - | BGJBIG_01215 or BGJBIG_11825 | -
phosphate ABC transporter permease protein | PPi [cytosol] + H+ [cytosol] -> PPi [extracellular] + H+ [extracellular] | several | - | BGJBIG_09225 or BGJBIG_18125 | -
Na+/Proline-L symporter | L-Proline [extracellular] + Na+ [extracellular] <-> L-Proline [cytosol] + Na+ [cytosol] | several | - | BGJBIG_09835 | -
Cadmium-translocating P-type ATPase | H2O [cytosol] + ATP [cytosol] + Cd2+ [cytosol] -> ADP [cytosol] + Phosphate [cytosol] + H+ [cytosol] + Cd2+ [extracellular] | several | 3.6.3.3, 3.6.3.46, 3.A.3.-.- | BGJBIG_01215 or BGJBIG_11825 | -
INSt2r | H+ [extracellular] + Inosine [extracellular] <-> H+ [cytosol] + Inosine [cytosol] | several | - | BGJBIG_07965 | -
H2Ot5 | H2O [extracellular] <-> H2O [cytosol] | several | - | BGJBIG_09575 | -
Transport of cytidine, extracellular | H+ [extracellular] + Cytidine [extracellular] <-> H+ [cytosol] + Cytidine [cytosol] | several | - | BGJBIG_07965 | -
Transport of thymidine, extracellular | H+ [extracellular] + Thymidine [extracellular] <-> H+ [cytosol] + Thymidine [cytosol] | several | - | BGJBIG_07965 | -
chromate transport out via proton antiport | H+ [extracellular] + chromate [cytosol] <-> H+ [cytosol] + chromate [extracellular] | several | 2.A.51.-.- | BGJBIG_02235 or BGJBIG_02240 or BGJBIG_16935 or BGJBIG_16940 | -
Ammonia transport via diffusion | NH3 [extracellular] <-> NH3 [cytosol] | several | - | BGJBIG_14495 | -
potassium irreversible transport via proton symporter | H+ [extracellular] + K+ [extracellular] <-> H+ [cytosol] + K+ [cytosol] | several | 2.A.37.-.- | BGJBIG_07055 or BGJBIG_07060 | -
phosphate-transporting ATPase | H2O [cytosol] + ATP [cytosol] + Phosphate [extracellular] -> ADP [cytosol] + 2 Phosphate [cytosol] + H+ [cytosol] | several | 3.6.3.27, 3.A.1.7.-, 7.3.2.1 | (BGJBIG_14950 and BGJBIG_14960 and BGJBIG_14945 and BGJBIG_14955) or BGJBIG_01150 or BGJBIG_01160 or BGJBIG_01470 or BGJBIG_06015 or BGJBIG_06965 or BGJBIG_06970 or BGJBIG_07945 or BGJBIG_10220 or BGJBIG_11465 or BGJBIG_13750 or BGJBIG_14040 or BGJBIG_16065 or BGJBIG_16725 or BGJBIG_17005 or BGJBIG_18525 | -
Transport of deoxyadenosine, extracellular | H+ [extracellular] + Deoxyadenosine [extracellular] <-> H+ [cytosol] + Deoxyadenosine [cytosol] | several | - | BGJBIG_07965 or BGJBIG_07965 | -
zinc transport via ABC system | H2O [cytosol] + ATP [cytosol] + Zn2+ [extracellular] -> ADP [cytosol] + Phosphate [cytosol] + Zn2+ [cytosol] + H+ [cytosol] | several | 3.A.1.15.-, 7.2.2.s | BGJBIG_00225 and BGJBIG_03890 and BGJBIG_03885 | -
Uridine permease | H+ [extracellular] + Uridine [extracellular] <-> H+ [cytosol] + Uridine [cytosol] | several | - | BGJBIG_07965 | -
Transport of deoxycytidine, extracellular | H+ [extracellular] + Deoxycytidine [extracellular] <-> H+ [cytosol] + Deoxycytidine [cytosol] | several | - | BGJBIG_07965 | -
Galactitol transport via PEP:Pyr PTS | Phosphoenolpyruvate [cytosol] + Dulcose [extracellular] <-> Pyruvate [cytosol] + Galactitol 1-phosphate [cytosol] | several | - | BGJBIG_07110 | -
pyruvate reversible transport via proton symport | Pyruvate [extracellular] + H+ [extracellular] <-> Pyruvate [cytosol] + H+ [cytosol] | several | - | - | -
spermidine transport via ABC system | H2O [cytosol] + ATP [cytosol] + Spermidine [extracellular] -> ADP [cytosol] + Phosphate [cytosol] + H+ [cytosol] + Spermidine [cytosol] | several | 3.6.3.31 | BGJBIG_14775 and BGJBIG_14780 and BGJBIG_14770 and BGJBIG_14785 | -
D-xylose transport in via proton symport | H+ [extracellular] + Xylose [extracellular] <-> H+ [cytosol] + Xylose [cytosol] | several | - | BGJBIG_13455 | -
Butyro-betaine ABC transport | H2O [cytosol] + ATP [cytosol] + Butyro-betaine [extracellular] -> ADP [cytosol] + Phosphate [cytosol] + H+ [cytosol] + Butyro-betaine [cytosol] | several | - | BGJBIG_16995 and BGJBIG_17005 and BGJBIG_17000 | -
putrescine transport via ABC system | H2O [cytosol] + ATP [cytosol] + Putrescine [extracellular] -> ADP [cytosol] + Phosphate [cytosol] + H+ [cytosol] + Putrescine [cytosol] | several | 3.6.3.31 | BGJBIG_14775 and BGJBIG_14780 and BGJBIG_14770 and BGJBIG_14785 | -
D-glucuronate transport via proton symport, reversible | H+ [extracellular] + Glucuronate [extracellular] <-> H+ [cytosol] + Glucuronate [cytosol] | several | 2.A.1.14.- | BGJBIG_07100 | -
Xanthine ion-coupled transport | H+ [extracellular] + XAN [extracellular] <-> H+ [cytosol] + XAN [cytosol] | several | 2.A.40.-.- | BGJBIG_08630 | -
NADH dehydrogenase (ubiquinone-8 & 3.5 protons) | NADH [cytosol] + 4.5 H+ [cytosol] + Ubiquinone-8 [cytosol] -> NAD [cytosol] + 3.5 H+ [extracellular] + Ubiquinol-8 [cytosol] | several | 1.6.5.3 | BGJBIG_07010 and BGJBIG_07005 and BGJBIG_07035 and BGJBIG_07045 and BGJBIG_07020 and BGJBIG_07030 and BGJBIG_07040 and BGJBIG_07025 and BGJBIG_07035 and BGJBIG_07015 and BGJBIG_07000 | -
D-galacturonate transport via proton symport, reversible | H+ [extracellular] + D-Galacturonate [extracellular] <-> H+ [cytosol] + D-Galacturonate [cytosol] | several | 2.A.1.14.- | BGJBIG_07100 | -
D-galactose transport in via proton symport | H+ [extracellular] + Galactose [extracellular] <-> H+ [cytosol] + Galactose [cytosol] | several | - | BGJBIG_14120 | -
L-lactate reversible transport via proton symport | H+ [extracellular] + L-Lactate [extracellular] <-> H+ [cytosol] + L-Lactate [cytosol] | several | - | BGJBIG_15730 | -
Glycine betaine transport via ABC system | H2O [cytosol] + ATP [cytosol] + BET [extracellular] -> ADP [cytosol] + Phosphate [cytosol] + H+ [cytosol] + BET [cytosol] | several | 3.A.1.12.- | BGJBIG_16995 and BGJBIG_17005 and BGJBIG_17000 | -
Inorganic phosphate transporter | Phosphate [cytosol] + H+ [cytosol] -> Phosphate [extracellular] + H+ [extracellular] | several | 2.A.20.-.- | BGJBIG_09225 or BGJBIG_18125 | -
Proton sodium antiport | H+ [cytosol] + Na+ [extracellular] <-> H+ [extracellular] + Na+ [cytosol] | several | - | BGJBIG_00725 or BGJBIG_05240 or BGJBIG_09740 or BGJBIG_12625 | -
phosphonate-transporting ATPase | H2O [cytosol] + ATP [cytosol] + Phosphonate [extracellular] -> ADP [cytosol] + Phosphate [cytosol] + H+ [cytosol] + Phosphonate [cytosol] | several | 3.6.3.28, 7.3.2.2 | BGJBIG_12675 or BGJBIG_13685 or BGJBIG_15275 or BGJBIG_15820 | -
manganese transport in via proton symport | Mn2+ [extracellular] + H+ [extracellular] -> Mn2+ [cytosol] + H+ [cytosol] | several | 2.A.55.-.- | BGJBIG_12295 | -
Guanosine ion-coupled transport | H+ [extracellular] + Guanosine [extracellular] <-> H+ [cytosol] + Guanosine [cytosol] | several | - | BGJBIG_07965 | -
arsenobetaine transport in via ABC system | H2O [cytosol] + ATP [cytosol] + ARSENOBETAINE [extracellular] -> ADP [cytosol] + Phosphate [cytosol] + H+ [cytosol] + ARSENOBETAINE [cytosol] | several | - | BGJBIG_16995 and BGJBIG_17005 and BGJBIG_17000 | -
D-malate transport in via proton symport | H+ [extracellular] + D-Malate [extracellular] <-> H+ [cytosol] + D-Malate [cytosol] | several | - | BGJBIG_11415 | -
phosphate transport in/out via three Na+ symporter | Phosphate [extracellular] + 3 Na+ [extracellular] -> Phosphate [cytosol] + 3 Na+ [cytosol] | several | 2.A.58.-.- | BGJBIG_01265 | -
Crotono-betaine ABC transport | H2O [cytosol] + ATP [cytosol] + crotonobetaine [extracellular] -> ADP [cytosol] + Phosphate [cytosol] + H+ [cytosol] + crotonobetaine [cytosol] | several | - | BGJBIG_16995 and BGJBIG_17005 and BGJBIG_17000 | -
magnesium transport in/out via permease (no H+) | Mg [cytosol] <-> Mg [extracellular] | several | 1.A.35.-.- | BGJBIG_06905 or BGJBIG_09385 | -
L-fucose transport via proton symport | H+ [extracellular] + L-Fucose [extracellular] <-> H+ [cytosol] + L-Fucose [cytosol] | several | - | BGJBIG_09860 | -
sulfate transport in via proton symport | Sulfate [extracellular] + H+ [extracellular] <-> Sulfate [cytosol] + H+ [cytosol] | several | 2.A.53.-.- | BGJBIG_03630 | -
Tetrathionate oxidase, cytochrome-c reducing | 4 Sulfate [cytosol] + 20 H+ [extracellular] + 7 Cytochrome c2+ [cytosol] -> 10 H2O [cytosol] + Tetrathionate [cytosol] + 7 Cytochrome c3+ [cytosol] | several | - | - | -
Tetrathionate transport in via proton symport | H+ [extracellular] + Tetrathionate [extracellular] <-> H+ [cytosol] + Tetrathionate [cytosol] | several | - | - | -
Vitamin ABC transport | H2O [cytosol] + ATP [cytosol] + Vitamin B12 [extracellular] -> ADP [cytosol] + Phosphate [cytosol] + H+ [cytosol] + Vitamin B12 [cytosol] | several | - | BGJBIG_18525 and BGJBIG_18520 and BGJBIG_18515 | -
Uracil permease | H+ [extracellular] + Uracil [extracellular] <-> H+ [cytosol] + Uracil [cytosol] | several | 2.A.40.-.- | BGJBIG_12630 or BGJBIG_12630 | -
L-rhamnose transport via proton symport | H+ [extracellular] + L-Rhamnose [extracellular] <-> H+ [cytosol] + L-Rhamnose [cytosol] | several | - | BGJBIG_05785 | -
L-lysine transport out via proton antiport reversible | L-Lysine [cytosol] + H+ [extracellular] -> L-Lysine [extracellular] + H+ [cytosol] | several | - | BGJBIG_16920 or BGJBIG_00160 or BGJBIG_00165 or BGJBIG_12780 | -
adenine transport in via proton symport | H+ [extracellular] + Adenine [extracellular] <-> H+ [cytosol] + Adenine [cytosol] | several | - | BGJBIG_07965 | -
Adenosylcobalamin transport via ABC system (periplasm) | H2O [cytosol] + ATP [cytosol] + Calomide [extracellular] -> ADP [cytosol] + Phosphate [cytosol] + H+ [cytosol] + Calomide [cytosol] | several | 3.6.3.33 | BGJBIG_18525 and BGJBIG_18520 and BGJBIG_18515 | -
deoxyuridine transport in via proton symport (periplasm) | H+ [extracellular] + Deoxyuridine [extracellular] <-> H+ [cytosol] + Deoxyuridine [cytosol] | several | - | BGJBIG_07965 | -
K(+)-importing ATPase | H2O [cytosol] + ATP [cytosol] + K+ [extracellular] -> ADP [cytosol] + Phosphate [cytosol] + H+ [cytosol] + K+ [cytosol] | several | 3.6.3.10, 3.6.3.12, 7.2.2.d | BGJBIG_01035 and BGJBIG_01040 and BGJBIG_01045 | -
Cob(1)alamin transport via ABC system (periplasm) | H2O [cytosol] + ATP [cytosol] + Cbl [extracellular] -> ADP [cytosol] + Phosphate [cytosol] + H+ [cytosol] + Cbl [cytosol] | several | 3.6.3.33 | BGJBIG_18525 and BGJBIG_18520 and BGJBIG_18510 and BGJBIG_18515 | -
deoxyinosine transport in via proton symport (periplasm) | H+ [extracellular] + Deoxyinosine [extracellular] <-> H+ [cytosol] + Deoxyinosine [cytosol] | several | - | BGJBIG_07965 | -
deoxyguanosine transport in via proton symport (periplasm) | H+ [extracellular] + Deoxyguanosine [extracellular] <-> H+ [cytosol] + Deoxyguanosine [cytosol] | several | - | BGJBIG_07965 | -
hydrogenase (ubiquinone-8: 2 protons) (periplasm) | 2 H+ [cytosol] + H2 [cytosol] + Ubiquinone-8 [cytosol] -> 2 H+ [extracellular] + Ubiquinol-8 [cytosol] | several | 1.18.99.1 | BGJBIG_11485 | -
Chloride/proton antiport | H+ [cytosol] + 2 Cl- [extracellular] <-> H+ [extracellular] + 2 Cl- [cytosol] | several | - | BGJBIG_09270 | -
cobalt (Co+2) transport via diffusion (extracellular to periplasm) | Co2+ [cytosol] <-> Co2+ [extracellular] | several | - | BGJBIG_09385 | -
chloride (Cl-1) transport via diffusion (extracellular to periplasm) | Cl- [extracellular] -> Cl- [cytosol] | several | - | BGJBIG_06455 | -
Mercury (Hg+2) ABC transporter (periplasm) | H2O [cytosol] + ATP [cytosol] + Hg2+ [cytosol] -> ADP [cytosol] + Phosphate [cytosol] + H+ [cytosol] + Hg2+ [extracellular] | several | - | BGJBIG_01215 or BGJBIG_11825 | -
rxa45615_c | 2 H+ [cytosol] + 3 Na+ [cytosol] + 2 Reducedferredoxin [cytosol] + Methanophenazine [cytosol] <-> 2 H+ [extracellular] + 3 Na+ [extracellular] + 2 Oxidizedferredoxin [cytosol] + Dihydromethanophenazine [cytosol] | several | - | BGJBIG_12250 or BGJBIG_12245 or BGJBIG_12235 or BGJBIG_12255 or BGJBIG_12230 or BGJBIG_12240 | -
acetate reversible transport via proton symport | Acetate [extracellular] + H+ [extracellular] <-> Acetate [cytosol] + H+ [cytosol] | several | 2.A.1.13.- | - | -
ATP phosphohydrolase (ferric-ion-transporting) | H2O [cytosol] + ATP [cytosol] + fe3 [extracellular] -> ADP [cytosol] + Phosphate [cytosol] + H+ [cytosol] + fe3 [cytosol] | several | 3.6.3.30, 7.2.2.e | - | -
O2 transport via diffusion | O2 [extracellular] -> O2 [cytosol] | several | - | - | -
Methanol diffusion | Methanol [extracellular] <-> Methanol [cytosol] | several | - | - | -
CO2 transporter via diffusion | CO2 [extracellular] <-> CO2 [cytosol] | several | - | - | -
ethanol transport via diffusion (extracellular to periplasm) | Ethanol [cytosol] <-> Ethanol [extracellular] | several | - | - | -
acetaldehyde transport via diffusion (extracellular to periplasm) | Acetaldehyde [cytosol] <-> Acetaldehyde [extracellular] | several | - | - | -
hydrogen transport via diffusion (extracellular to periplasm) | H2 [cytosol] <-> H2 [extracellular] | several | - | - | -
D-lactate transport via proton symport (periplasm) | H+ [extracellular] + D-Lactate [extracellular] <-> H+ [cytosol] + D-Lactate [cytosol] | several | - | - | -
(R)-Propane-1,2-diol transport via diffusion (extracellular to periplasm) | (R)-1,2-Propanediol [cytosol] <-> (R)-1,2-Propanediol [extracellular] | several | - | - | -
h2s transport (periplasm) | H2S [cytosol] <-> H2S [extracellular] | several | - | - | -
sulfite transport via diffusion (extracellular to periplasm) | Sulfite [cytosol] <-> Sulfite [extracellular] | several | - | - | -
thiosulfate transport via diffusion (extracellular to periplasm) | H2S2O3 [cytosol] <-> H2S2O3 [extracellular] | several | - | - | -
melibiose transport in via symport | H+ [extracellular] + Melibiose [extracellular] -> H+ [cytosol] + Melibiose [cytosol] | several | - | - | -
Copper transport via ABC system | H2O [cytosol] + ATP [cytosol] + Cu2+ [extracellular] -> ADP [cytosol] + Phosphate [cytosol] + Cu2+ [cytosol] + H+ [cytosol] | several | - | BGJBIG_01215 or BGJBIG_11825 | -
Copper-transporting ATPase | H2O [cytosol] + ATP [cytosol] + Cu2+ [cytosol] -> ADP [cytosol] + Phosphate [cytosol] + Cu2+ [extracellular] + H+ [cytosol] | several | 3.6.3.-, 3.6.3.4, 3.A.3.-.- | BGJBIG_01215 or BGJBIG_11825 | -
iron (II) transport via ABC system | H2O [cytosol] + ATP [cytosol] + Fe2+ [extracellular] -> ADP [cytosol] + Phosphate [cytosol] + H+ [cytosol] + Fe2+ [cytosol] | several | - | BGJBIG_16375 | -
iron (II) transport via diffusion (extracellular to periplasm) | Fe2+ [cytosol] <-> Fe2+ [extracellular] | several | - | BGJBIG_16375 or BGJBIG_16375 | -
cytochrome-bd oxidase (2 protons translocated) | 0.5 O2 [cytosol] + 4 H+ [cytosol] + cytochrome-bd-red [cytosol] -> H2O [cytosol] + 2 H+ [extracellular] + cytochrome-bd-ox [cytosol] | several | - | BGJBIG_11485 and BGJBIG_11490 | -
cytochrome-bd reductase (ubiquinol: 2 protons) | Ubiquinol-8 [cytosol] + cytochrome-bd-ox [cytosol] -> 2 H+ [extracellular] + Ubiquinone-8 [cytosol] + cytochrome-bd-red [cytosol] | several | - | BGJBIG_11485 and BGJBIG_11490 | -
cytochrome-bd reductase (menaquinol: 2 protons) | Menaquinol 8 [cytosol] + cytochrome-bd-ox [cytosol] -> 2 H+ [extracellular] + Menaquinone 8 [cytosol] + cytochrome-bd-red [cytosol] | several | - | BGJBIG_11485 and BGJBIG_11490 | -
TRANS-RXN-213.ce | Formate [cytosol] + Oxalate [extracellular] <-> Formate [extracellular] + Oxalate [cytosol] | several | - | BGJBIG_08260 | -
formate transport in via proton symport | Formate [extracellular] + H+ [extracellular] <-> Formate [cytosol] + H+ [cytosol] | several | - | - | -

Genes: BGJBIG_07965, BGJBIG_11415, BGJBIG_01215, BGJBIG_11825, BGJBIG_09225, BGJBIG_18125, BGJBIG_09835, BGJBIG_09575, BGJBIG_02235, BGJBIG_02240, BGJBIG_16935, BGJBIG_16940, BGJBIG_14495, BGJBIG_16375, BGJBIG_07055, BGJBIG_07060, BGJBIG_14950, BGJBIG_14960, BGJBIG_14945, BGJBIG_14955, BGJBIG_01150, BGJBIG_01160, BGJBIG_01470, BGJBIG_06015, BGJBIG_06965, BGJBIG_06970, BGJBIG_07945, BGJBIG_10220, BGJBIG_11465, BGJBIG_13750, BGJBIG_14040, BGJBIG_16065, BGJBIG_16725, BGJBIG_17005, BGJBIG_18525, BGJBIG_00225, BGJBIG_03890, BGJBIG_03885, BGJBIG_07110, BGJBIG_14775, BGJBIG_14780, BGJBIG_14770, BGJBIG_14785, BGJBIG_13455, BGJBIG_16995, BGJBIG_17000, BGJBIG_07100, BGJBIG_08630, BGJBIG_07010, BGJBIG_07005, BGJBIG_07035, BGJBIG_07045, BGJBIG_07020, BGJBIG_07030, BGJBIG_07040, BGJBIG_07025, BGJBIG_07015, BGJBIG_07000, BGJBIG_14120, BGJBIG_15730, BGJBIG_00725, BGJBIG_05240, BGJBIG_09740, BGJBIG_12625, BGJBIG_12675, BGJBIG_13685, BGJBIG_15275, BGJBIG_15820, BGJBIG_12295, BGJBIG_01265, BGJBIG_06905, BGJBIG_09385, BGJBIG_09860, BGJBIG_03630, BGJBIG_18520, BGJBIG_18515, BGJBIG_12630, BGJBIG_05785, BGJBIG_16920, BGJBIG_00160, BGJBIG_00165, BGJBIG_12780, BGJBIG_11485, BGJBIG_11490, BGJBIG_01035, BGJBIG_01040, BGJBIG_01045, BGJBIG_18510, BGJBIG_08260, BGJBIG_09270, BGJBIG_06455, BGJBIG_12250, BGJBIG_12245, BGJBIG_12235, BGJBIG_12255, BGJBIG_12230, BGJBIG_12240